AGORA2 Staphylococcus aureus subsp aureus DR10: Naphthalene degradation
Organism: Staphylococcus aureus subsp aureus DR10
3 reactions and 1 gene.

1. salicylate,NADH:oxygen oxidoreductase (HSNOOX), EC 1.14.13.1
   4-Hydroxymethylsalicylate + 2 proton + Nicotinamide adenine dinucleotide - reduced + O2 => 4-Hydroxymethylcatechol + Carbon dioxide + Water + Nicotinamide adenine dinucleotide  (cytosol)
   Genes: ST398NM02_RS14595
   MetaNetX MNXR74932

2. salicylate,NADH:oxygen oxidoreductase (MCREAOOX), EC 1.14.13.1
   2 proton + m-Cresotic acid + Nicotinamide adenine dinucleotide - reduced + O2 => 4-Methylcatechol + Carbon dioxide + Water + Nicotinamide adenine dinucleotide  (cytosol)
   Genes: ST398NM02_RS14595
   MetaNetX MNXR60327

3. salicylate,NADH:oxygen oxidoreductase (SNOOX), EC 1.14.13.1
   3-Methylsalicylate + 2 proton + Nicotinamide adenine dinucleotide - reduced + O2 => 3-Methylcatechol + Carbon dioxide + Water + Nicotinamide adenine dinucleotide  (cytosol)
   Genes: ST398NM02_RS14595
   MetaNetX MNXR60320